# Monobactam biosynthesis - Burkholderia mallei ATCC 23344
KEGG pathway bma00261
Organism: Burkholderia mallei ATCC 23344 (Prokaryotes > Bacteria > Betaproteobacteria > Burkholderia)
Projected from a reference pathway through KEGG orthologs, so not all of it need apply to this organism.
Class: Metabolism > Biosynthesis of other secondary metabolites

Reactions:
L-4-Hydroxyphenylglycine + L-Arginine + L-Serine => Nocardicin G. 5 ATP + 3 L-4-Hydroxyphenylglycine + L-Arginine + L-Serine + H2O <=> 5 AMP + 5 Diphosphate + Nocardicin G + L-4-Hydroxyphenylglycyl-L-arginine (R10880). Catalysed by MbtH protein: BMA1190, BMAA1118.
L-Aspartate => 4-Phospho-L-aspartate. ATP + L-Aspartate <=> ADP + 4-Phospho-L-aspartate (R00480, EC 2.7.2.4). Catalysed by aspartate kinase: BMA1652.
Sulfate => Adenylyl sulfate. ATP + Sulfate <=> Diphosphate + Adenylyl sulfate (R00529, EC 2.7.7.4). Catalysed by sulfate adenylyltransferase subunit 1: cysN (BMA0667); sulfate adenylyltransferase subunit 2: cysD-1 (BMA0666), cysD-2 (BMA1623).
Pyruvate + L-Aspartate 4-semialdehyde => (2S,4S)-4-Hydroxy-2,3,4,5-tetrahydrodipicolinate. L-Aspartate 4-semialdehyde + Pyruvate <=> (2S,4S)-4-Hydroxy-2,3,4,5-tetrahydrodipicolinate + H2O (R10147, EC 4.3.3.7). Catalysed by 4-hydroxy-tetrahydrodipicolinate synthase: dapA (BMA1678), BMA1958.
(2S,4S)-4-Hydroxy-2,3,4,5-tetrahydrodipicolinate => 2,3,4,5-Tetrahydrodipicolinate. 2,3,4,5-Tetrahydrodipicolinate + NAD+ + H2O <=> (2S,4S)-4-Hydroxy-2,3,4,5-tetrahydrodipicolinate + NADH + H+ (R04198, EC 1.17.1.8). Catalysed by 4-hydroxy-tetrahydrodipicolinate reductase: dapB (BMA2456).
(2S,4S)-4-Hydroxy-2,3,4,5-tetrahydrodipicolinate => 2,3,4,5-Tetrahydrodipicolinate. 2,3,4,5-Tetrahydrodipicolinate + NADP+ + H2O <=> (2S,4S)-4-Hydroxy-2,3,4,5-tetrahydrodipicolinate + NADPH + H+ (R04199, EC 1.17.1.8). Catalysed by 4-hydroxy-tetrahydrodipicolinate reductase: dapB.

Other genes on the map:
asd (BMAA1725): aspartate-semialdehyde dehydrogenase [K00133; EC 1.2.1.11]
